Pathway: Pathogenic Escherichia coli infection - Escherichia coli B REL606
KEGG pathway ebr05130
Organism: Escherichia coli B REL606 (Prokaryotes > Bacteria > Enterobacteria > Escherichia)
Genes are placed on KEGG's reference pathway by orthology. The organism may not use every step.
Class: Human Diseases > Infectious disease: bacterial

[Genes]
* gapC (ECB_01371): glyceraldehyde-3-phosphate dehydrogenase [K00134; EC 1.2.1.12]
* gapA (ECB_01748): glyceraldehyde-3-phosphate dehydrogenase [K00134; EC 1.2.1.12]
